bin5.mdl (vicru93/Community-scale-metabolic-modelling-in-AD): superpathway of chorismate metabolism
Organism: an organism or community that the file does not name
3 reactions.
The model file names no subsystems; reactions are grouped by the subsystem or pathway that their identifiers have in BiGG, VMH, KEGG or MetaCyc, so a group may be only a fragment of its pathway.

reaction | equation | compartment | EC | gene rule | PMID
1,4-dihydroxy-2-naphthoate octaprenyltransferase | 1-4-Dihydroxy-2-naphthoate + Farnesylfarnesylgeraniol => CO2 + PPi + 2-Demethylmenaquinol 8 | cytosol | 2.5.1.74 | - | -
5-demethylubiquinone-8 methyltransferase | 2-Octaprenyl-3-methyl-5-hydroxy-6-methoxy-1,4-benzoquinol + S-Adenosyl-L-methionine => S-Adenosyl-homocysteine + H+ + Ubiquinol-8 | cytosol | 2.1.1.64 | - | -
2-Octaprenyl-6-methoxy-benzoquinol methylase | S-Adenosyl-L-methionine + 2-Octaprenyl-6-methoxy-1,4-benzoquinol => S-Adenosyl-homocysteine + H+ + 2-Octaprenyl3-methyl-6-methoxy- 1,4-benzoquinol | cytosol | 2.1.1.201 | - | -